AGORA2 Escherichia coli MP021017 1: Butanoate metabolism
Organism: Escherichia coli MP021017 1
10 reactions and 11 genes.

1. (S)-3-Hydroxybutanoyl-coa[c] 3-epimerase, EC 5.1.2.3
   (S)-3-hydroxybutanoyl-CoA(4-) <=> (R)-3-hydroxybutanoyl-CoA(4-)  (cytosol)
   Genes: (ECMP0210171_RS14210 or ECMP0210171_RS22980) or (ECMP0210171_RS22980 or ECMP0210171_RS14210)

2. Acetyl-CoA:acetoacetyl-CoA transferase, reversible, EC 2.8.3.8
   Acetoacetyl-CoA + Acetate <=> Acetoacetate + Acetyl-CoA  (cytosol)
   Genes: (ECMP0210171_RS10375 or ECMP0210171_RS13615) and (ECMP0210171_RS10375 or ECMP0210171_RS13610)

3. (R)-3-Hydroxybutanoate:NAD+ oxidoreductase, EC 1.1.1.30
   (R)-3-hydroxybutyrate + NAD+ <=> Acetoacetate + H+ + NADH  (cytosol)
   Genes: ECMP0210171_RS16795

4. Acetyl-CoA:butyrate-CoA transferase, reversible, EC 2.8.3.8
   Acetate + Butanoyl-CoA <=> Acetyl-CoA + Butyrate  (cytosol)
   Genes: (ECMP0210171_RS10375 or ECMP0210171_RS13610) and (ECMP0210171_RS10375 or ECMP0210171_RS13615)

5. glutaryl-CoA dehydrogenase, EC 1.3.8.6
   FAD + glutaryl-CoA(5-) + H+ => crotonoyl-CoA(4-) + CO2 + FADH2  (cytosol)

6. acyl-CoA dehydrogenase (butanoyl-CoA), EC 1.3.8.1
   crotonoyl-CoA(4-) + H+ + NADH <=> Butanoyl-CoA + NAD+  (cytosol)
   Genes: ECMP0210171_RS03430

7. acyl-CoA dehydrogenase (butanoyl-CoA)
   Butanoyl-CoA + FAD => crotonoyl-CoA(4-) + FADH2  (cytosol)
   Genes: WP_001412132.1

8. malate decarboxylating oxidoreductase (decarboxylating), EC 1.1.1.83
   D-Malate + NAD+ => CO2 + NADH + Pyruvate  (cytosol)
   Genes: ECMP0210171_RS11195 and ECMP0210171_RS11195

9. succinate-semialdehyde dehydrogenase (NAD), reversible, EC 1.2.1.16, 1.2.1.24
   H2O + NAD+ + Succinic semialdehyde <=> 2 H+ + NADH + Succinate  (cytosol)
   Genes: ECMP0210171_RS09090

10. succinate-semialdehyde dehydrogenase (NADP), reversible, EC 1.2.1.16
   H2O + NADP+ + Succinic semialdehyde <=> 2 H+ + NADPH + Succinate  (cytosol)
   Genes: ECMP0210171_RS16400